One subsystem of iAM388 (Fxe/biomodels), a genome-scale metabolic model of Campylobacter jejuni subsp. jejuni NCTC 11168 = ATCC 700819: 8 reactions and 4 genes.
The model file names no subsystems; reactions are grouped by the subsystem or pathway that their identifiers have in BiGG, VMH, KEGG or MetaCyc, so a group may be only a fragment of its pathway.

- D-Mannose 1-phosphate <=> D-Mannose 6-phosphate. Phosphomannomutase (EC 5.4.2.8), encoded by Cj1407c.
- D-Mannose 6-phosphate <=> D-Fructose 6-phosphate. Mannose-6-phosphate isomerase (EC 5.3.1.8), no gene assigned.
- ATP + Glycerol => ADP + Glycerol 3-phosphate + H+. Glycerol kinase (EC 2.7.1.30), no gene assigned.
- Glycerol 3-phosphate + Nicotinamide adenine dinucleotide phosphate <=> Dihydroxyacetone phosphate + H+ + Nicotinamide adenine dinucleotide phosphate - reduced. Glycerol-3-phosphate dehydrogenase (NADP) (EC 1.1.1.94), encoded by gpsA.
- ru5p-D <=> D-Arabinose 5-phosphate. Arabinose-5-phosphate isomerase (EC 5.3.1.13), encoded by kpsF.
- UDPglucose <=> UDPgalactose. UDPglucose 4-epimerase (EC 5.1.3.2), encoded by gne.
- D-Glucose 1-phosphate <=> D-Glucose 6-phosphate. Phosphoglucomutase (EC 5.4.2.2, 5.4.2.5, 5.4.2.8), no gene assigned.
- mal-D + Nicotinamide adenine dinucleotide => CO2 + Nicotinamide adenine dinucleotide - reduced + Pyruvate. Malate decarboxylating oxidoreductase decarboxylating (EC 1.1.1.83), no gene assigned.

Genes: Cj1407c, gpsA, kpsF, gne

Subsystem: Alternate Carbon Metabolism